# Monobactam biosynthesis - Chryseobacterium sp. C-71
KEGG pathway ctur00261
Organism: Chryseobacterium sp. C-71 (Prokaryotes > Bacteria > Bacteroidota > Chryseobacterium)
Genes are placed on KEGG's reference pathway by orthology. The organism may not use every step.
Class: Metabolism > Biosynthesis of other secondary metabolites

Reactions
- L-Aspartate => 4-Phospho-L-aspartate. ATP + L-Aspartate <=> ADP + 4-Phospho-L-aspartate (R00480, EC 2.7.2.4). Catalysed by aspartate kinase: LNP04_17370; bifunctional aspartokinase / homoserine dehydrogenase 1: LNP04_13780.
- Sulfate => Adenylyl sulfate. ATP + Sulfate <=> Diphosphate + Adenylyl sulfate (R00529, EC 2.7.7.4). Catalysed by sulfate adenylyltransferase subunit 1: LNP04_19095; sulfate adenylyltransferase subunit 2: cysD (LNP04_19090).
- Pyruvate + L-Aspartate 4-semialdehyde => (2S,4S)-4-Hydroxy-2,3,4,5-tetrahydrodipicolinate. L-Aspartate 4-semialdehyde + Pyruvate <=> (2S,4S)-4-Hydroxy-2,3,4,5-tetrahydrodipicolinate + H2O (R10147, EC 4.3.3.7). Catalysed by 4-hydroxy-tetrahydrodipicolinate synthase: dapA (LNP04_06470).
- (2S,4S)-4-Hydroxy-2,3,4,5-tetrahydrodipicolinate => 2,3,4,5-Tetrahydrodipicolinate. 2,3,4,5-Tetrahydrodipicolinate + NAD+ + H2O <=> (2S,4S)-4-Hydroxy-2,3,4,5-tetrahydrodipicolinate + NADH + H+ (R04198, EC 1.17.1.8). Catalysed by 4-hydroxy-tetrahydrodipicolinate reductase: dapB (LNP04_17270).
- (2S,4S)-4-Hydroxy-2,3,4,5-tetrahydrodipicolinate => 2,3,4,5-Tetrahydrodipicolinate. 2,3,4,5-Tetrahydrodipicolinate + NADP+ + H2O <=> (2S,4S)-4-Hydroxy-2,3,4,5-tetrahydrodipicolinate + NADPH + H+ (R04199, EC 1.17.1.8). Catalysed by 4-hydroxy-tetrahydrodipicolinate reductase: dapB.

Other genes on the map
- LNP04_12635: aspartate-semialdehyde dehydrogenase [K00133; EC 1.2.1.11]
